Transport, extracellular in an organism or community that the file does not name
Subsystem of SRR9220541.asm1 (Gibbons-Lab/2021_microbiome_course_data), a genome-scale metabolic model of an organism or community that the file does not name. It holds 64 reactions and 77 genes.
The model file names no subsystems; reactions are grouped by the subsystem or pathway that their identifiers have in BiGG, VMH, KEGG or MetaCyc, so a group may be only a fragment of its pathway.

1. 4 aminobutyrate reversible transport in via proton symport (ABUTt2r)
   4-Aminobutanoate [extracellular space] + H+ [extracellular space] -> 4-Aminobutanoate [cytosol] + H+ [cytosol]
   Genes: k141_80_6

2. Acetaldehyde reversible transport (ACALDt)
   Acetaldehyde [extracellular space] <-> Acetaldehyde [cytosol]
   Genes: none (spontaneous)

3. N-acetyl-D-mannosamine transport via PTS (ACMANApts)
   N-Acetyl-D-mannosamine [extracellular space] + Phosphoenolpyruvate [cytosol] -> N-Acetyl-D-mannosamine 6-phosphate [cytosol] + Pyruvate [cytosol]
   Genes: k141_279_76 or k141_318_14

4. Acetate transporter (ACtr)
   Acetate [extracellular space] -> Acetate [cytosol]
   Genes: k141_327_104

5. 2 oxoglutarate reversible transport via symport (AKGt2r)
   2-Oxoglutarate [extracellular space] + H+ [extracellular space] -> 2-Oxoglutarate [cytosol] + H+ [cytosol]
   Genes: k141_176_10 or k141_304_68

6. L alanine reversible transport via proton symport (ALAt2r)
   L-Alanine [extracellular space] + H+ [extracellular space] -> L-Alanine [cytosol] + H+ [cytosol]
   Genes: k141_19_12 or k141_214_3 or k141_244_24

7. Alanine-Sodium symporter (ALAt4)
   L-Alanine [extracellular space] + Sodium [extracellular space] -> L-Alanine [cytosol] + Sodium [cytosol]
   Genes: k141_19_12 or k141_214_3 or k141_61_31

8. L arganine reversible transport via proton symport (ARGt2r)
   L-Arginine [extracellular space] + H+ [extracellular space] -> L-Arginine [cytosol] + H+ [cytosol]
   Genes: k141_178_7 or k141_244_24 or k141_61_31

9. ARGtiDF (ARGt5r)
   L-Arginine [extracellular space] <-> L-Arginine [cytosol]
   Genes: k141_61_31

10. Benzoate transport (diffusion) (BZt)
   Benzoate [extracellular space] <-> Benzoate [cytosol]
   Genes: none (spontaneous)

11. Choline transport via proton symport (CHLt2)
   Choline [extracellular space] + H+ [extracellular space] -> Choline [cytosol] + H+ [cytosol]
   Genes: k141_176_108 or k141_230_2

12. CO2 transporter via diffusion (CO2t)
   CO2 [extracellular space] <-> CO2 [cytosol]
   Genes: k141_238_1 (can also be spontaneous)

13. L cysteine reversible transport via proton symport (CYSt2r)
   L-Cysteine [extracellular space] + H+ [extracellular space] -> L-Cysteine [cytosol] + H+ [cytosol]
   Genes: k141_176_37

14. Cytidine transport in via sodium symport (CYTDt4)
   Cytidine [extracellular space] + Sodium [extracellular space] -> Cytidine [cytosol] + Sodium [cytosol]
   Genes: k141_154_18 or k141_93_26

15. Deoxyadenosine transport in via proton symport (DADNt2)
   Deoxyadenosine [extracellular space] + H+ [extracellular space] -> Deoxyadenosine [cytosol] + H+ [cytosol]
   Genes: k141_154_18 or k141_93_26

16. Deoxycytidine transport in via proton symport (DCYTt2)
   Deoxycytidine [extracellular space] + H+ [extracellular space] -> Deoxycytidine [cytosol] + H+ [cytosol]
   Genes: k141_154_18 or k141_244_29 or k141_93_26

17. Deoxyguanosine transport in via proton symport (DGSNt2)
   Deoxyguanosine [extracellular space] + H+ [extracellular space] -> Deoxyguanosine [cytosol] + H+ [cytosol]
   Genes: k141_154_18

18. Deoxyinosine transport in via proton symport (DINSt2)
   Deoxyinosine [extracellular space] + H+ [extracellular space] -> Deoxyinosine [cytosol] + H+ [cytosol]
   Genes: k141_154_18

19. Deoxyribose transport via ABC system (DRIBabc)
   ATP [cytosol] + Deoxyribose [extracellular space] + H2O [cytosol] -> ADP [cytosol] + Deoxyribose [cytosol] + H+ [cytosol] + Phosphate [cytosol]
   Genes: k141_72_5 and k141_72_6 and k141_72_7 and k141_72_8

20. Deoxyuridine transport in via proton symport (DURIt2)
   Deoxyuridine [extracellular space] + H+ [extracellular space] -> Deoxyuridine [cytosol] + H+ [cytosol]
   Genes: k141_154_18 or k141_93_26

21. D lactate transport via proton symport (D_LACt2)
   H+ [extracellular space] + D-Lactate [extracellular space] -> H+ [cytosol] + D-Lactate [cytosol]
   Genes: k141_66_41

22. Ethanolamine transport via diffusion  extracellular (ETHAt)
   Ethanolamine [extracellular space] <-> Ethanolamine [cytosol]
   Genes: k141_318_40

23. Iron  II  transport (FE2t)
   Fe2+ [extracellular space] -> Fe2+ [cytosol]
   Genes: k141_172_12 or k141_185_68 or k141_23_16 or k141_63_50

24. Formate transport via diffusion (FORt)
   Formate [cytosol] -> Formate [extracellular space]
   Genes: k141_173_5

25. Fructose transport via PEP:Pyr PTS (f6p generating) (FRUpts2)
   D-Fructose [extracellular space] + Phosphoenolpyruvate [cytosol] -> D-Fructose 6-phosphate [cytosol] + Pyruvate [cytosol]
   Genes: k141_93_23 or (k141_176_127 and k141_92_36) or (k141_23_54 and k141_23_55) or (k141_21_7 and k141_21_8 and k141_21_9) or (k141_21_9 and k141_92_38 and k141_93_23) or (k141_176_125 and k141_176_127 and k141_45_3 and k141_92_36) or (k141_21_7 and k141_21_8 and k141_45_2 and k141_92_35)

26. Fumarate transport via proton symport (2 H) (FUMt2_2)
   Fumarate [extracellular space] + 2 H+ [extracellular space] -> Fumarate [cytosol] + 2 H+ [cytosol]
   Genes: k141_326_8

27. D-glucose transport in via proton symport (GLCt2)
   D-Glucose [extracellular space] + H+ [extracellular space] -> D-Glucose [cytosol] + H+ [cytosol]
   Genes: k141_280_75 or k141_73_19

28. L glutamine reversible transport via proton symport (GLNt2r)
   L-Glutamine [extracellular space] + H+ [extracellular space] -> L-Glutamine [cytosol] + H+ [cytosol]
   Genes: k141_244_24

29. Glyceraldehyde facilitated diffusion (GLYALDt)
   D-Glyceraldehyde [extracellular space] <-> D-Glyceraldehyde [cytosol]
   Genes: k141_238_1 or k141_23_29

30. Glycolate transport via proton symport, reversible (GLYCLTt2r)
   Glycolate [extracellular space] + H+ [extracellular space] -> Glycolate [cytosol] + H+ [cytosol]
   Genes: k141_325_60 or k141_66_41

31. Glycerol transport via channel (GLYCt)
   Glycerol [cytosol] <-> Glycerol [extracellular space]
   Genes: k141_238_1 or k141_23_29

32. Glycine reversible transport via proton symport (GLYt2r)
   Glycine [extracellular space] + H+ [extracellular space] -> Glycine [cytosol] + H+ [cytosol]
   Genes: k141_19_12 or k141_214_3 or k141_244_24 or k141_63_31

33. Glycine transport via sodium symport (GLYt4)
   Glycine [extracellular space] + Sodium [extracellular space] -> Glycine [cytosol] + Sodium [cytosol]
   Genes: k141_214_3

34. Guanine transport (GUAt)
   Guanine [extracellular space] <-> Guanine [cytosol]
   Genes: k141_96_12

35. Guanine reversible transport via proton symport (GUAt2r)
   Guanine [extracellular space] + H+ [extracellular space] -> Guanine [cytosol] + H+ [cytosol]
   Genes: k141_20_33

36. H2O transport via diffusion (H2Ot)
   H2O [extracellular space] <-> H2O [cytosol]
   Genes: k141_238_1 or k141_23_29 or k141_73_19 (can also be spontaneous)

37. Hypoxanthine reversible transport via proton symport (HXANt2r)
   H+ [extracellular space] + Hypoxanthine [extracellular space] -> H+ [cytosol] + Hypoxanthine [cytosol]
   Genes: k141_20_33

38. L lysine reversible transport via proton symport (LYSt2r)
   H+ [extracellular space] + L-Lysine [extracellular space] -> H+ [cytosol] + L-Lysine [cytosol]
   Genes: k141_244_24

39. LYStiDF (LYSt5r)
   L-Lysine [extracellular space] <-> L-Lysine [cytosol]
   Genes: k141_244_24 or k141_61_31

40. L lactate reversible transport via proton symport (L_LACt2r)
   H+ [extracellular space] + L-Lactate [extracellular space] -> H+ [cytosol] + L-Lactate [cytosol]
   Genes: k141_200_19 or k141_325_60 or k141_66_41

41. Maltotetraose transport via ABC system (MALTTTRabc), EC 3.6.3
   ATP [cytosol] + H2O [cytosol] + Maltotetraose [extracellular space] -> ADP [cytosol] + H+ [cytosol] + Maltotetraose [cytosol] + Phosphate [cytosol]
   Genes: k141_286_10 and k141_286_8 and k141_286_9

42. Maltose transport in via proton symport (MALTt2)
   H+ [extracellular space] + Maltose [extracellular space] -> H+ [cytosol] + Maltose [cytosol]
   Genes: k141_327_66

43. Malate transport via proton symport (2 H) (MALt2_2)
   2 H+ [extracellular space] + L-Malate [extracellular space] -> 2 H+ [cytosol] + L-Malate [cytosol]
   Genes: k141_326_8

44. D mannose transport in via proton symport (MANt2)
   H+ [extracellular space] + D-Mannose [extracellular space] -> H+ [cytosol] + D-Mannose [cytosol]
   Genes: k141_21_16 or k141_327_66

45. Sodium transport (uniport) (NAt)
   Sodium [extracellular space] -> Sodium [cytosol]
   Genes: k141_71_138 or k141_73_19

46. Sodium proton antiporter  HNA is 11 (NAt3_1)
   H+ [extracellular space] + Sodium [cytosol] -> H+ [cytosol] + Sodium [extracellular space]
   Genes: k141_138_118 or k141_138_90 or k141_327_95 or k141_71_138 or k141_96_17

47. Ammonia reversible transport (NH4t)
   Ammonium [extracellular space] <-> Ammonium [cytosol]
   Genes: k141_23_29 or k141_283_10

48. Nmntp (NMNTP)
   H+ [extracellular space] + NMN [extracellular space] -> H+ [cytosol] + NMN [cytosol]
   Genes: k141_261_131

49. Phosphate reversible transport via symport (PIt2r)
   H+ [extracellular space] + Phosphate [extracellular space] -> H+ [cytosol] + Phosphate [cytosol]
   Genes: k141_159_2 or k141_80_119

50. Pantothenate reversible transport via proton symport (PNTOt2)
   H+ [extracellular space] + (R)-Pantothenate [extracellular space] -> H+ [cytosol] + (R)-Pantothenate [cytosol]
   Genes: k141_71_137

51. L proline reversible transport via proton symport (PROt2r)
   H+ [extracellular space] + L-Proline [extracellular space] -> H+ [cytosol] + L-Proline [cytosol]
   Genes: k141_179_9 or k141_263_14 or k141_266_119 or k141_284_21 or k141_304_68 or k141_71_90

52. Na+/Proline-L symporter (PROt4)
   Sodium [extracellular space] + L-Proline [extracellular space] -> Sodium [cytosol] + L-Proline [cytosol]
   Genes: k141_266_119

53. Pyruvate transport in via proton symport (PYRt2)
   H+ [extracellular space] + Pyruvate [extracellular space] -> H+ [cytosol] + Pyruvate [cytosol]
   Genes: k141_284_21

54. Spermidine transport in via proton antiport (SPMDt3i)
   H+ [extracellular space] + Spermidine [cytosol] -> H+ [cytosol] + Spermidine [extracellular space]
   Genes: k141_268_40

55. Succinate transport via proton symport (SUCCt2r)
   H+ [extracellular space] + Succinate [extracellular space] -> H+ [cytosol] + Succinate [cytosol]
   Genes: k141_176_10 or k141_326_8 or k141_71_63

56. Thymidine transport in via sodium symport (THMDt4)
   Sodium [extracellular space] + Thymidine [extracellular space] -> Sodium [cytosol] + Thymidine [cytosol]
   Genes: k141_154_18 or k141_93_26

57. Thymine reversible transport via facilated diffusion (THYMt)
   Thymine [extracellular space] <-> Thymine [cytosol]
   Genes: k141_96_12

58. Uracil transport via facilated diffusion (URAt)
   Uracil [extracellular space] <-> Uracil [cytosol]
   Genes: k141_167_40 or k141_96_12

59. Urea transport via facilitate diffusion (UREAt)
   Urea [extracellular space] <-> Urea [cytosol]
   Genes: k141_238_1 or k141_23_29 or k141_73_19

60. Uridine transport in via proton symport (URIt2)
   H+ [extracellular space] + Uridine [extracellular space] -> H+ [cytosol] + Uridine [cytosol]
   Genes: k141_154_18 or k141_244_29 or k141_93_26

61. D xylose reversible transport (XYLt)
   D-Xylose [extracellular space] <-> D-Xylose [cytosol]
   Genes: k141_90_2 or (k141_176_125 and k141_176_127 and k141_45_4)

62. Ornithine transport via diffusion (ORNt)
   Ornithine [extracellular space] <-> Ornithine [cytosol]
   Genes: k141_61_31

63. Putrescine/ornithine antiporter (PTRCORNt7)
   Ornithine [cytosol] + Putrescine [extracellular space] <-> Ornithine [extracellular space] + Putrescine [cytosol]
   Genes: k141_302_44

64. Orntithine reversible transport in via proton symport (ORNt2r)
   H+ [extracellular space] + Ornithine [extracellular space] -> H+ [cytosol] + Ornithine [cytosol]
   Genes: k141_244_24